# Lipoic acid metabolism - Arthrobacter sp. MN05-02
KEGG pathway artm00785
Organism: Arthrobacter sp. MN05-02 (Prokaryotes > Bacteria > Actinomycetota > Arthrobacter)
Derived from the reference map by orthology, which does not show that the pathway is active here.
Only part of this genome's gene assignments is listed here.
Class: Metabolism > Metabolism of cofactors and vitamins

Lipoic acid biosynthesis, plants and bacteria, octanoyl-ACP => dihydrolipoyl-E2/H (module M00881, complete in this genome):
(1) Octanoyl-[acp] => [Lipoyl-carrier protein E2]-N6-octanoyl-L-lysine. Octanoyl-[acp] + Lipoyl-carrier protein E2 <=> [Lipoyl-carrier protein E2]-N6-octanoyl-L-lysine + Acyl-carrier protein (R12427, EC 2.3.1.181). Catalysed by lipoyl(octanoyl) transferase: lipB (MN0502_13760).
(2) [Lipoyl-carrier protein E2]-N6-octanoyl-L-lysine => Enzyme N6-(dihydrolipoyl)lysine. [Lipoyl-carrier protein E2]-N6-octanoyl-L-lysine + [Fe-S] cluster scaffold protein carrying a [4Fe-4S]2+ cluster + 2 S-Adenosyl-L-methionine + 2 Reduced [2Fe-2S] ferredoxin + 8 H+ <=> Enzyme N6-(dihydrolipoyl)lysine + [Fe-S] cluster scaffold protein + 2 Hydrogen sulfide + 4 Fe2+ + 2 L-Methionine + 2 5'-Deoxyadenosine + 2 Oxidized [2Fe-2S] ferredoxin (R12423, EC 2.8.1.8). Catalysed by lipoyl synthase: lipA (MN0502_13750).
(3) From the substrate of step 1: Octanoyl-[acp] => [Glycine cleavage system H]-N6-octanoyl-L-lysine. Octanoyl-[acp] + Glycine cleavage system H <=> [Glycine cleavage system H]-N6-octanoyl-L-lysine + Acyl-carrier protein (R12428, EC 2.3.1.181). Catalysed by lipoyl(octanoyl) transferase: lipB.
(4) [Glycine cleavage system H]-N6-octanoyl-L-lysine => Dihydrolipoylprotein. [Glycine cleavage system H]-N6-octanoyl-L-lysine + [Fe-S] cluster scaffold protein carrying a [4Fe-4S]2+ cluster + 2 S-Adenosyl-L-methionine + 2 Reduced [2Fe-2S] ferredoxin + 8 H+ <=> Dihydrolipoylprotein + [Fe-S] cluster scaffold protein + 2 Hydrogen sulfide + 4 Fe2+ + 2 L-Methionine + 2 5'-Deoxyadenosine + 2 Oxidized [2Fe-2S] ferredoxin (R12424, EC 2.8.1.8). Catalysed by lipoyl synthase: lipA.

Glycine cleavage system (module M00621, complete in this genome):
(1) Glycine + Lipoylprotein <=> [Protein]-S8-aminomethyldihydrolipoyllysine + CO2 (R03425, EC 1.4.4.2). Catalysed by glycine cleavage system P protein (glycine dehydrogenase): gcvP (MN0502_33340).
(2) [Protein]-S8-aminomethyldihydrolipoyllysine + Tetrahydrofolate <=> Dihydrolipoylprotein + 5,10-Methylenetetrahydrofolate + Ammonia (R04125, EC 2.1.2.10). Catalysed by glycine cleavage system T protein (aminomethyltransferase): gcvT (MN0502_33330).
(3) Dihydrolipoylprotein <=> Lipoylprotein. Dihydrolipoylprotein + NAD+ <=> Lipoylprotein + NADH + H+ (R03815, EC 1.8.1.4). Catalysed by dihydrolipoyl dehydrogenase: pdhD (MN0502_13830).
(4) From the substrate of step 2: Glycine + Tetrahydrofolate => Ammonia + 5,10-Methylenetetrahydrofolate. Glycine + Tetrahydrofolate + NAD+ <=> 5,10-Methylenetetrahydrofolate + Ammonia + CO2 + NADH + H+ (R01221, EC 1.4.1.27). Catalysed by glycine cleavage system P protein (glycine dehydrogenase): gcvP; dihydrolipoyl dehydrogenase: pdhD; glycine cleavage system T protein (aminomethyltransferase): gcvT; glycine cleavage system H protein: gcvH (MN0502_13140).

Further reactions:
- Pyruvate + Thiamin diphosphate => 2-(alpha-Hydroxyethyl)thiamine diphosphate. Pyruvate + Thiamin diphosphate <=> 2-(alpha-Hydroxyethyl)thiamine diphosphate + CO2 (R00014, EC 1.2.4.1). Catalysed by pyruvate dehydrogenase E1 component: aceE (MN0502_18980).
- 2-(alpha-Hydroxyethyl)thiamine diphosphate + Enzyme N6-(lipoyl)lysine <=> [Dihydrolipoyllysine-residue acetyltransferase] S-acetyldihydrolipoyllysine + Thiamin diphosphate (R03270, EC 1.2.4.1). Catalysed by pyruvate dehydrogenase E1 component: aceE.
- Enzyme N6-(dihydrolipoyl)lysine <=> Enzyme N6-(lipoyl)lysine. Enzyme N6-(dihydrolipoyl)lysine + NAD+ <=> Enzyme N6-(lipoyl)lysine + NADH + H+ (R07618, EC 1.8.1.4). Catalysed by dihydrolipoyl dehydrogenase: pdhD.
- 2-Oxoglutarate + Thiamin diphosphate => 3-Carboxy-1-hydroxypropyl-ThPP. 2-Oxoglutarate + Thiamin diphosphate <=> 3-Carboxy-1-hydroxypropyl-ThPP + CO2 (R00621, EC 1.2.4.2). Catalysed by multifunctional 2-oxoglutarate metabolism enzyme: kgd (MN0502_21570).
- 3-Carboxy-1-hydroxypropyl-ThPP + Enzyme N6-(lipoyl)lysine <=> [Dihydrolipoyllysine-residue succinyltransferase] S-succinyldihydrolipoyllysine + Thiamin diphosphate (R03316, EC 1.2.4.2). Catalysed by multifunctional 2-oxoglutarate metabolism enzyme: kgd.
- Links Thiamin diphosphate + 3-Methyl-2-oxobutanoic acid and 2-Methyl-1-hydroxypropyl-ThPP. 3-Methyl-2-oxobutanoic acid + Thiamin diphosphate <=> 2-Methyl-1-hydroxypropyl-ThPP + CO2 (R07599, EC 1.2.4.4). Catalysed by 2-oxoisovalerate dehydrogenase E1 component subunit alpha: MN0502_11740, pdhA_1 (MN0502_27270), pdhA_2 (MN0502_31610).
- Links 2-Methyl-1-hydroxypropyl-ThPP + Enzyme N6-(lipoyl)lysine and Thiamin diphosphate + [Dihydrolipoyllysine-residue (2-methylpropanoyl)transferase] S-(2-methylpropanoyl)dihydrolipoyllysine. 2-Methyl-1-hydroxypropyl-ThPP + Enzyme N6-(lipoyl)lysine <=> [Dihydrolipoyllysine-residue (2-methylpropanoyl)transferase] S-(2-methylpropanoyl)dihydrolipoyllysine + Thiamin diphosphate (R07600, EC 1.2.4.4). Catalysed by 2-oxoisovalerate dehydrogenase E1 component subunit alpha: MN0502_11740, pdhA_1, pdhA_2.
- Links Thiamin diphosphate + 4-Methyl-2-oxopentanoate and 3-Methyl-1-hydroxybutyl-ThPP. 4-Methyl-2-oxopentanoate + Thiamin diphosphate <=> 3-Methyl-1-hydroxybutyl-ThPP + CO2 (R07601, EC 1.2.4.4). Catalysed by 2-oxoisovalerate dehydrogenase E1 component subunit alpha: MN0502_11740, pdhA_1, pdhA_2.
- Links 3-Methyl-1-hydroxybutyl-ThPP + Enzyme N6-(lipoyl)lysine and Thiamin diphosphate + [Dihydrolipoyllysine-residue (2-methylpropanoyl)transferase] S-(3-methylbutanoyl)dihydrolipoyllysine. 3-Methyl-1-hydroxybutyl-ThPP + Enzyme N6-(lipoyl)lysine <=> [Dihydrolipoyllysine-residue (2-methylpropanoyl)transferase] S-(3-methylbutanoyl)dihydrolipoyllysine + Thiamin diphosphate (R07602, EC 1.2.4.4). Catalysed by 2-oxoisovalerate dehydrogenase E1 component subunit alpha: MN0502_11740, pdhA_1, pdhA_2.
- Links Thiamin diphosphate + (S)-3-Methyl-2-oxopentanoic acid and 2-Methyl-1-hydroxybutyl-ThPP. (S)-3-Methyl-2-oxopentanoic acid + Thiamin diphosphate <=> 2-Methyl-1-hydroxybutyl-ThPP + CO2 (R07603, EC 1.2.4.4). Catalysed by 2-oxoisovalerate dehydrogenase E1 component subunit alpha: MN0502_11740, pdhA_1, pdhA_2.
- Links 2-Methyl-1-hydroxybutyl-ThPP + Enzyme N6-(lipoyl)lysine and Thiamin diphosphate + [Dihydrolipoyllysine-residue (2-methylpropanoyl)transferase] S-(2-methylbutanoyl)dihydrolipoyllysine. 2-Methyl-1-hydroxybutyl-ThPP + Enzyme N6-(lipoyl)lysine <=> [Dihydrolipoyllysine-residue (2-methylpropanoyl)transferase] S-(2-methylbutanoyl)dihydrolipoyllysine + Thiamin diphosphate (R07604, EC 1.2.4.4). Catalysed by 2-oxoisovalerate dehydrogenase E1 component subunit alpha: MN0502_11740, pdhA_1, pdhA_2.
- [Dihydrolipoyllysine-residue succinyltransferase] S-succinyldihydrolipoyllysine => Succinyl-CoA + Enzyme N6-(dihydrolipoyl)lysine. Succinyl-CoA + Enzyme N6-(dihydrolipoyl)lysine <=> CoA + [Dihydrolipoyllysine-residue succinyltransferase] S-succinyldihydrolipoyllysine (R02570, EC 2.3.1.61). Catalysed by multifunctional 2-oxoglutarate metabolism enzyme: kgd.
- (R)-Lipoate => Lipoyl-AMP. ATP + (R)-Lipoate <=> Diphosphate + Lipoyl-AMP (R07770, EC 6.3.1.20). Catalysed by lipoate---protein ligase: MN0502_16500.
- Octanoic acid => [Lipoyl-carrier protein E2]-N6-octanoyl-L-lysine. ATP + Octanoic acid + Lipoyl-carrier protein E2 <=> [Lipoyl-carrier protein E2]-N6-octanoyl-L-lysine + AMP + Diphosphate (R12429, EC 6.3.1.20). Catalysed by lipoate---protein ligase: MN0502_16500.
- (R)-Lipoate => Lipoylprotein. ATP + (R)-Lipoate + Glycine cleavage system H <=> Lipoylprotein + AMP + Diphosphate (R12433, EC 6.3.1.20). Catalysed by lipoate---protein ligase: MN0502_16500.
- Dihydrolipoate => Dihydrolipoyl-AMP. ATP + Dihydrolipoate <=> Dihydrolipoyl-AMP + Diphosphate (R12434). Catalysed by lipoate---protein ligase: MN0502_16500.
- (R)-Lipoate => Enzyme N6-(lipoyl)lysine. ATP + (R)-Lipoate + Lipoyl-carrier protein E2 <=> Enzyme N6-(lipoyl)lysine + AMP + Diphosphate (R12449, EC 6.3.1.20). Catalysed by lipoate---protein ligase: MN0502_16500.

Modules complete in this genome:
- Glycine cleavage system (M00621)
- Lipoic acid biosynthesis, plants and bacteria, octanoyl-ACP => dihydrolipoyl-E2/H (M00881)
